Metabolic pathways - Peptoniphilus sp. ING2-D1G (part 2 of 4)
KEGG pathway ped01100
Organism: Peptoniphilus sp. ING2-D1G (Prokaryotes > Bacteria > other Bacillota > Peptoniphilus)
Derived from the reference map by orthology, which does not show that the pathway is active here.

Reductive pentose phosphate cycle (Calvin cycle) (module M00165, partly present):
(6) D-Fructose 1,6-bisphosphate <=> D-Fructose 6-phosphate. D-Fructose 1,6-bisphosphate + H2O <=> D-Fructose 6-phosphate + Orthophosphate (R00762, EC 3.1.3.11). Catalysed by fructose-1,6-bisphosphatase II: glpX (ING2D1G_0620).
(7) D-Fructose 6-phosphate + D-Glyceraldehyde 3-phosphate <=> D-Erythrose 4-phosphate + D-Xylulose 5-phosphate. Reaction R01067 (tkt), as in step 1 of module M00007.
(8) D-Erythrose 4-phosphate + Glycerone phosphate <=> Sedoheptulose 1,7-bisphosphate. Sedoheptulose 1,7-bisphosphate <=> Glycerone phosphate + D-Erythrose 4-phosphate (R01829, EC 4.1.2.13). Catalysed by fructose-bisphosphate aldolase, class I: fda.
(9) From the product of step 7: D-Erythrose 4-phosphate + D-Fructose 6-phosphate <=> Sedoheptulose 7-phosphate + D-Glyceraldehyde 3-phosphate. Reaction R08575 (tal), as in step 2 of module M00007.
(10) From the product of step 8: Sedoheptulose 1,7-bisphosphate <=> Sedoheptulose 7-phosphate. Reaction R01845. No gene is listed for this step.
(11) Sedoheptulose 7-phosphate + D-Glyceraldehyde 3-phosphate <=> D-Ribose 5-phosphate + D-Xylulose 5-phosphate. Reaction R01641 (tkt), as in step 3 of module M00007.
(12) D-Ribose 5-phosphate <=> D-Ribulose 5-phosphate. Reaction R01056 (ING2D1G_0498), as in step 5 of module M00007.
(13) From the product of step 11: D-Xylulose 5-phosphate <=> D-Ribulose 5-phosphate. Reaction R01529 (ING2D1G_0600), as in step 4 of module M00007.
(14) D-Ribulose 5-phosphate <=> D-Ribulose 1,5-bisphosphate. Reaction R01523. No gene is listed for this step.

Glycolysis (Embden-Meyerhof pathway), glucose => pyruvate (module M00001, partly present):
(1) alpha-D-Glucose <=> alpha-D-Glucose 6-phosphate. Reaction R01786 or R02189 or R09085. No gene is listed for this step.
(2) alpha-D-Glucose 6-phosphate <=> D-Fructose 6-phosphate (R13199, EC 5.3.1.9). Catalysed by glucose-6-phosphate isomerase: pgi (ING2D1G_1196).
(3) D-Fructose 6-phosphate <=> D-Fructose 1,6-bisphosphate. ATP + D-Fructose 6-phosphate <=> ADP + D-Fructose 1,6-bisphosphate (R00756, EC 2.7.1.11). Catalysed by 6-phosphofructokinase 1: pfkA (ING2D1G_0559).
(4) D-Fructose 1,6-bisphosphate <=> Glycerone phosphate + D-Glyceraldehyde 3-phosphate. Reaction R01068 (fda), as in step 5 of module M00165.
(5) Glycerone phosphate <=> D-Glyceraldehyde 3-phosphate. Reaction R01015 (tpiA), as in step 1 of module M00002.
(6) D-Glyceraldehyde 3-phosphate <=> 3-Phospho-D-glyceroyl phosphate. Reaction R01061 (gapB), as in step 2 of module M00002.
(7) 3-Phospho-D-glyceroyl phosphate <=> 3-Phospho-D-glycerate. Reaction R01512 (pgk), as in step 3 of module M00002.
(8) 3-Phospho-D-glycerate <=> 2-Phospho-D-glycerate. Reaction R01518 (gpmI), as in step 4 of module M00002.
(9) 2-Phospho-D-glycerate <=> Phosphoenolpyruvate. Reaction R00658 (eno), as in step 5 of module M00002.
(10) Phosphoenolpyruvate <=> Pyruvate. Reaction R00200 (pyk), as in step 6 of module M00002.

Riboflavin biosynthesis, plants and bacteria, GTP => riboflavin/FMN/FAD (module M00125, partly present):
(1) GTP <=> 2,5-Diamino-6-(5-phospho-D-ribosylamino)pyrimidin-4(3H)-one. GTP + 4 H2O <=> Formate + 2,5-Diamino-6-(5-phospho-D-ribosylamino)pyrimidin-4(3H)-one + 2 Orthophosphate (R00425, EC 3.5.4.25). Catalysed by 3,4-dihydroxy 2-butanone 4-phosphate synthase / GTP cyclohydrolase II: ribBA (ING2D1G_0425).
(2) 2,5-Diamino-6-(5-phospho-D-ribosylamino)pyrimidin-4(3H)-one <=> 5-Amino-6-(5'-phosphoribosylamino)uracil. 2,5-Diamino-6-(5-phospho-D-ribosylamino)pyrimidin-4(3H)-one + H2O <=> 5-Amino-6-(5'-phosphoribosylamino)uracil + Ammonia (R03459, EC 3.5.4.26). Catalysed by diaminohydroxyphosphoribosylaminopyrimidine deaminase / 5-amino-6-(5-phosphoribosylamino)uracil reductase: ribD (ING2D1G_0423).
(3) 5-Amino-6-(5'-phosphoribosylamino)uracil <=> 5-Amino-6-(5'-phospho-D-ribitylamino)uracil. 5-Amino-6-(5'-phospho-D-ribitylamino)uracil + NADP+ <=> 5-Amino-6-(5'-phosphoribosylamino)uracil + NADPH + H+ (R03458, EC 1.1.1.193). Catalysed by diaminohydroxyphosphoribosylaminopyrimidine deaminase / 5-amino-6-(5-phosphoribosylamino)uracil reductase: ribD.
(4) 5-Amino-6-(5'-phospho-D-ribitylamino)uracil <=> 5-Amino-6-(1-D-ribitylamino)uracil. Reaction R07280. No gene is listed for this step.
(5) New starting compound: D-Ribulose 5-phosphate <=> L-3,4-Dihydroxybutan-2-one 4-phosphate. D-Ribulose 5-phosphate <=> L-3,4-Dihydroxybutan-2-one 4-phosphate + Formate (R07281, EC 4.1.99.12). Catalysed by 3,4-dihydroxy 2-butanone 4-phosphate synthase / GTP cyclohydrolase II: ribBA.
(6) 5-Amino-6-(1-D-ribitylamino)uracil + L-3,4-Dihydroxybutan-2-one 4-phosphate <=> 6,7-Dimethyl-8-(D-ribityl)lumazine. 5-Amino-6-(1-D-ribitylamino)uracil + L-3,4-Dihydroxybutan-2-one 4-phosphate <=> 6,7-Dimethyl-8-(D-ribityl)lumazine + 2 H2O + Orthophosphate (R04457, EC 2.5.1.78). Catalysed by 6,7-dimethyl-8-ribityllumazine synthase: ribH (ING2D1G_0426).
(7) 6,7-Dimethyl-8-(D-ribityl)lumazine <=> Riboflavin. 2 6,7-Dimethyl-8-(D-ribityl)lumazine <=> Riboflavin + 5-Amino-6-(1-D-ribitylamino)uracil (R00066, EC 2.5.1.9). Catalysed by riboflavin synthase: ribE (ING2D1G_0424).
(8) Riboflavin <=> FMN. ATP + Riboflavin <=> ADP + FMN (R00549, EC 2.7.1.26). Catalysed by riboflavin kinase / FMN adenylyltransferase: ING2D1G_0792.
(9) FMN <=> FAD. ATP + FMN <=> Diphosphate + FAD (R00161, EC 2.7.7.2). Catalysed by riboflavin kinase / FMN adenylyltransferase: ING2D1G_0792.

De novo purine biosynthesis, PRPP + glutamine => IMP (module M00048, partly present):
(1) 5-Phospho-alpha-D-ribose 1-diphosphate + L-Glutamine <=> 5-Phosphoribosylamine. 5-Phosphoribosylamine + Diphosphate + L-Glutamate <=> L-Glutamine + 5-Phospho-alpha-D-ribose 1-diphosphate + H2O (R01072, EC 2.4.2.14). Catalysed by amidophosphoribosyltransferase: purF (ING2D1G_1319).
(2) 5-Phosphoribosylamine <=> 5'-Phosphoribosylglycinamide. Reaction R04144. No gene is listed for this step.
(3) 5'-Phosphoribosylglycinamide <=> 5'-Phosphoribosyl-N-formylglycinamide. 10-Formyltetrahydrofolate + 5'-Phosphoribosylglycinamide <=> Tetrahydrofolate + 5'-Phosphoribosyl-N-formylglycinamide (R04325, EC 2.1.2.2). Catalysed by phosphoribosylglycinamide formyltransferase 1: ING2D1G_1317.
(4) 5'-Phosphoribosyl-N-formylglycinamide <=> 2-(Formamido)-N1-(5'-phosphoribosyl)acetamidine. ATP + 5'-Phosphoribosyl-N-formylglycinamide + L-Glutamine + H2O <=> ADP + Orthophosphate + 2-(Formamido)-N1-(5'-phosphoribosyl)acetamidine + L-Glutamate (R04463, EC 6.3.5.3). Catalysed by phosphoribosylformylglycinamidine synthase: ING2D1G_1315.
(5) 2-(Formamido)-N1-(5'-phosphoribosyl)acetamidine <=> Aminoimidazole ribotide. ATP + 2-(Formamido)-N1-(5'-phosphoribosyl)acetamidine <=> ADP + Orthophosphate + Aminoimidazole ribotide (R04208, EC 6.3.3.1). Catalysed by phosphoribosylformylglycinamidine cyclo-ligase: purM (ING2D1G_1318).
(6) Aminoimidazole ribotide <=> 5-Carboxyamino-1-(5-phospho-D-ribosyl)imidazole. Reaction R07404. No gene is listed for this step.
(7) 5-Carboxyamino-1-(5-phospho-D-ribosyl)imidazole <=> 1-(5-Phospho-D-ribosyl)-5-amino-4-imidazolecarboxylate (R07405, EC 5.4.99.18). Catalysed by 5-(carboxyamino)imidazole ribonucleotide mutase: ING2D1G_0845.
(8) 1-(5-Phospho-D-ribosyl)-5-amino-4-imidazolecarboxylate <=> 1-(5'-Phosphoribosyl)-5-amino-4-(N-succinocarboxamide)-imidazole. ATP + 1-(5-Phospho-D-ribosyl)-5-amino-4-imidazolecarboxylate + L-Aspartate <=> ADP + Orthophosphate + 1-(5'-Phosphoribosyl)-5-amino-4-(N-succinocarboxamide)-imidazole (R04591, EC 6.3.2.6). Catalysed by phosphoribosylaminoimidazole-succinocarboxamide synthase: purC (ING2D1G_1558).
(9) 1-(5'-Phosphoribosyl)-5-amino-4-(N-succinocarboxamide)-imidazole <=> 1-(5'-Phosphoribosyl)-5-amino-4-imidazolecarboxamide. Reaction R04559. No gene is listed for this step.
(10) 1-(5'-Phosphoribosyl)-5-amino-4-imidazolecarboxamide <=> 1-(5'-Phosphoribosyl)-5-formamido-4-imidazolecarboxamide. 10-Formyltetrahydrofolate + 1-(5'-Phosphoribosyl)-5-amino-4-imidazolecarboxamide <=> Tetrahydrofolate + 1-(5'-Phosphoribosyl)-5-formamido-4-imidazolecarboxamide (R04560, EC 2.1.2.3). Catalysed by phosphoribosylaminoimidazolecarboxamide formyltransferase / IMP cyclohydrolase: purH (ING2D1G_1316).
(11) 1-(5'-Phosphoribosyl)-5-formamido-4-imidazolecarboxamide <=> IMP. IMP + H2O <=> 1-(5'-Phosphoribosyl)-5-formamido-4-imidazolecarboxamide (R01127, EC 3.5.4.10). Catalysed by phosphoribosylaminoimidazolecarboxamide formyltransferase / IMP cyclohydrolase: purH.

Methionine biosynthesis, aspartate => homoserine => methionine (module M00017, partly present):
(1) L-Aspartate <=> 4-Phospho-L-aspartate. Reaction R00480 (ING2D1G_0358, lysC), as in step 1 of module M00526.
(2) 4-Phospho-L-aspartate <=> L-Aspartate 4-semialdehyde. Reaction R02291 (asd), as in step 2 of module M00526.
(3) L-Aspartate 4-semialdehyde <=> L-Homoserine. Reaction R01773 (ING2D1G_0496), as in step 3 of module M00018. Alternatively: Reaction R01775 (ING2D1G_0496), as in step 3 of module M00018.
(4) L-Homoserine <=> O-Succinyl-L-homoserine. Succinyl-CoA + L-Homoserine <=> CoA + O-Succinyl-L-homoserine (R01777, EC 2.3.1.46). Catalysed by homoserine O-succinyltransferase/O-acetyltransferase: metA (ING2D1G_0311).
(5) O-Succinyl-L-homoserine <=> L-Cystathionine. Reaction R03260. No gene is listed for this step.
(6) From the product of step 3: L-Homoserine <=> O-Phospho-L-homoserine. Reaction R01771 (ING2D1G_0370), as in step 4 of module M00018.
(7) O-Phospho-L-homoserine <=> L-Cystathionine. Reaction R13363. No gene is listed for this step.
(8) L-Cystathionine <=> L-Homocysteine. L-Cystathionine + H2O <=> L-Homocysteine + Ammonia + Pyruvate (R01286, EC 4.4.1.13). Catalysed by cysteine-S-conjugate beta-lyase: ING2D1G_1577.
(9) L-Homocysteine <=> L-Methionine. Reaction R00946 or R04405. No gene is listed for this step.

C5 isoprenoid biosynthesis, non-mevalonate pathway (module M00096, partly present):
(1) D-Glyceraldehyde 3-phosphate + Pyruvate <=> 1-Deoxy-D-xylulose 5-phosphate. Reaction R05636. No gene is listed for this step.
(2) 1-Deoxy-D-xylulose 5-phosphate <=> 2-C-Methyl-D-erythritol 4-phosphate. Reaction R05688. No gene is listed for this step.
(3) 2-C-Methyl-D-erythritol 4-phosphate <=> 4-(Cytidine 5'-diphospho)-2-C-methyl-D-erythritol. 2-C-Methyl-D-erythritol 4-phosphate + CTP <=> 4-(Cytidine 5'-diphospho)-2-C-methyl-D-erythritol + Diphosphate (R05633, EC 2.7.7.60). Catalysed by 2-C-methyl-D-erythritol 4-phosphate cytidylyltransferase: ispD (ING2D1G_0617).
(4) 4-(Cytidine 5'-diphospho)-2-C-methyl-D-erythritol <=> 2-Phospho-4-(cytidine 5'-diphospho)-2-C-methyl-D-erythritol. 4-(Cytidine 5'-diphospho)-2-C-methyl-D-erythritol + ATP <=> 2-Phospho-4-(cytidine 5'-diphospho)-2-C-methyl-D-erythritol + ADP (R05634, EC 2.7.1.148). Catalysed by 4-diphosphocytidyl-2-C-methyl-D-erythritol kinase: ING2D1G_0488.
(5) 2-Phospho-4-(cytidine 5'-diphospho)-2-C-methyl-D-erythritol <=> 2-C-Methyl-D-erythritol 2,4-cyclodiphosphate. 2-Phospho-4-(cytidine 5'-diphospho)-2-C-methyl-D-erythritol <=> 2-C-Methyl-D-erythritol 2,4-cyclodiphosphate + CMP (R05637, EC 4.6.1.12). Catalysed by 2-C-methyl-D-erythritol 2,4-cyclodiphosphate synthase: ispF (ING2D1G_0618).
(6) 2-C-Methyl-D-erythritol 2,4-cyclodiphosphate <=> 1-Hydroxy-2-methyl-2-butenyl 4-diphosphate. 2-C-Methyl-D-erythritol 2,4-cyclodiphosphate + 2 Reduced ferredoxin <=> 1-Hydroxy-2-methyl-2-butenyl 4-diphosphate + H2O + 2 Oxidized ferredoxin (R08689, EC 1.17.7.1). Catalysed by (E)-4-hydroxy-3-methylbut-2-enyl-diphosphate synthase: ispG (ING2D1G_0858). Alternatively: 1-Hydroxy-2-methyl-2-butenyl 4-diphosphate + H2O + Oxidized flavodoxin <=> 2-C-Methyl-D-erythritol 2,4-cyclodiphosphate + Reduced flavodoxin (R10859, EC 1.17.7.3). Catalysed by (E)-4-hydroxy-3-methylbut-2-enyl-diphosphate synthase: ispG.
(7) 1-Hydroxy-2-methyl-2-butenyl 4-diphosphate <=> Isopentenyl diphosphate. Reaction R05884. No gene is listed for this step.
(8) Isopentenyl diphosphate <=> Dimethylallyl diphosphate (R01123, EC 5.3.3.2). Catalysed by isopentenyl-diphosphate Delta-isomerase: fni (ING2D1G_1394).

Pimeloyl-ACP biosynthesis, BioC-BioH pathway, malonyl-ACP => pimeloyl-ACP (module M00572, partly present):
(1) Malonyl-[acyl-carrier protein] <=> Malonyl-[acp] methyl ester. Reaction R09543. No gene is listed for this step.
(2) Malonyl-[acp] methyl ester <=> 3-Ketoglutaryl-[acp] methyl ester. Malonyl-[acp] methyl ester + Malonyl-[acyl-carrier protein] <=> 3-Ketoglutaryl-[acp] methyl ester + CO2 + Acyl-carrier protein (R10115, EC 2.3.1.179). Catalysed by 3-oxoacyl-[acyl-carrier-protein] synthase II: fabF.
(3) 3-Ketoglutaryl-[acp] methyl ester <=> 3-Hydroxyglutaryl-[acp] methyl ester. 3-Ketoglutaryl-[acp] methyl ester + NADPH + H+ <=> 3-Hydroxyglutaryl-[acp] methyl ester + NADP+ (R10116, EC 1.1.1.100). Catalysed by 3-oxoacyl-[acyl-carrier protein] reductase: ING2D1G_0430, ING2D1G_0567, fabG3, fabG5.
(4) 3-Hydroxyglutaryl-[acp] methyl ester <=> Enoylglutaryl-[acp] methyl ester. 3-Hydroxyglutaryl-[acp] methyl ester <=> Enoylglutaryl-[acp] methyl ester + H2O (R10117, EC 4.2.1.59). Catalysed by 3-hydroxyacyl-[acyl-carrier-protein] dehydratase: fabZ.
(5) Enoylglutaryl-[acp] methyl ester <=> Glutaryl-[acp] methyl ester. Reaction R10118. No gene is listed for this step.
(6) Glutaryl-[acp] methyl ester <=> 3-Ketopimeloyl-[acp] methyl ester. Glutaryl-[acp] methyl ester + Malonyl-[acyl-carrier protein] <=> 3-Ketopimeloyl-[acp] methyl ester + CO2 + Acyl-carrier protein (R10119, EC 2.3.1.179). Catalysed by 3-oxoacyl-[acyl-carrier-protein] synthase II: fabF.
(7) 3-Ketopimeloyl-[acp] methyl ester <=> 3-Hydroxypimeloyl-[acp] methyl ester. 3-Ketopimeloyl-[acp] methyl ester + NADPH + H+ <=> 3-Hydroxypimeloyl-[acp] methyl ester + NADP+ (R10120, EC 1.1.1.100). Catalysed by 3-oxoacyl-[acyl-carrier protein] reductase: ING2D1G_0430, ING2D1G_0567, fabG3, fabG5.
(8) 3-Hydroxypimeloyl-[acp] methyl ester <=> Enoylpimeloyl-[acp] methyl ester. 3-Hydroxypimeloyl-[acp] methyl ester <=> Enoylpimeloyl-[acp] methyl ester + H2O (R10121, EC 4.2.1.59). Catalysed by 3-hydroxyacyl-[acyl-carrier-protein] dehydratase: fabZ.
(9) Enoylpimeloyl-[acp] methyl ester <=> Pimeloyl-[acyl-carrier protein] methyl ester. Reaction R10122. No gene is listed for this step.
(10) Pimeloyl-[acyl-carrier protein] methyl ester <=> Pimeloyl-[acyl-carrier protein]. Reaction R09725. No gene is listed for this step.

Shikimate pathway, phosphoenolpyruvate + erythrose-4P => chorismate (module M00022, partly present):
(1) Phosphoenolpyruvate + D-Erythrose 4-phosphate <=> 2-Dehydro-3-deoxy-D-arabino-heptonate 7-phosphate. Phosphoenolpyruvate + D-Erythrose 4-phosphate + H2O <=> 2-Dehydro-3-deoxy-D-arabino-heptonate 7-phosphate + Orthophosphate (R01826, EC 2.5.1.54). Catalysed by 3-deoxy-7-phosphoheptulonate synthase: aroF (ING2D1G_1472).
(2) 2-Dehydro-3-deoxy-D-arabino-heptonate 7-phosphate <=> 3-Dehydroquinate. 2-Dehydro-3-deoxy-D-arabino-heptonate 7-phosphate <=> 3-Dehydroquinate + Orthophosphate (R03083, EC 4.2.3.4). Catalysed by 3-dehydroquinate synthase: ING2D1G_1470.
(3) 3-Dehydroquinate <=> 3-Dehydroshikimate. 3-Dehydroquinate <=> 3-Dehydroshikimate + H2O (R03084, EC 4.2.1.10). Catalysed by 3-dehydroquinate dehydratase II: ING2D1G_1465.
(4) 3-Dehydroshikimate <=> Shikimate. Reaction R02413. No gene is listed for this step.
(5) Shikimate <=> Shikimate 3-phosphate. Reaction R02412. No gene is listed for this step.
(6) Shikimate 3-phosphate <=> 5-O-(1-Carboxyvinyl)-3-phosphoshikimate. Phosphoenolpyruvate + Shikimate 3-phosphate <=> Orthophosphate + 5-O-(1-Carboxyvinyl)-3-phosphoshikimate (R03460, EC 2.5.1.19). Catalysed by 3-phosphoshikimate 1-carboxyvinyltransferase: aroA (ING2D1G_1469).
(7) 5-O-(1-Carboxyvinyl)-3-phosphoshikimate <=> Chorismate. 5-O-(1-Carboxyvinyl)-3-phosphoshikimate <=> Chorismate + Orthophosphate (R01714, EC 4.2.3.5). Catalysed by chorismate synthase: aroC (ING2D1G_1468).

De novo pyrimidine biosynthesis, glutamine (+ PRPP) => UMP (module M00051, partly present):
(1) L-Glutamine <=> Carbamoyl phosphate. Reaction R00575. No gene is listed for this step.
(2) Carbamoyl phosphate <=> N-Carbamoyl-L-aspartate. Carbamoyl phosphate + L-Aspartate <=> Orthophosphate + N-Carbamoyl-L-aspartate (R01397, EC 2.1.3.2). Catalysed by aspartate carbamoyltransferase catalytic subunit: pyrB (ING2D1G_0552); aspartate carbamoyltransferase regulatory subunit: ING2D1G_0553.
(3) N-Carbamoyl-L-aspartate <=> (S)-Dihydroorotate. (S)-Dihydroorotate + H2O <=> N-Carbamoyl-L-aspartate (R01993, EC 3.5.2.3). Catalysed by dihydroorotase: pyrC (ING2D1G_1460).
(4) (S)-Dihydroorotate <=> Orotate. (S)-Dihydroorotate + NAD+ <=> Orotate + H+ + NADH (R01869, EC 1.3.1.14). Catalysed by dihydroorotate dehydrogenase electron transfer subunit: ING2D1G_0554; dihydroorotate dehydrogenase (NAD+) catalytic subunit: pyrD (ING2D1G_0555).
(5) Orotate + 5-Phospho-alpha-D-ribose 1-diphosphate <=> Orotidine 5'-phosphate. Orotidine 5'-phosphate + Diphosphate <=> Orotate + 5-Phospho-alpha-D-ribose 1-diphosphate (R01870, EC 2.4.2.10). Catalysed by orotate phosphoribosyltransferase: pyrE (ING2D1G_1019).
(6) Orotidine 5'-phosphate <=> UMP. Orotidine 5'-phosphate <=> UMP + CO2 (R00965, EC 4.1.1.23). Catalysed by orotidine-5'-phosphate decarboxylase: pyrF (ING2D1G_1020).

Guanine ribonucleotide biosynthesis, IMP => GDP,GTP (module M00050, partly present):
(1) IMP <=> Xanthosine 5'-phosphate. IMP + NAD+ + H2O <=> Xanthosine 5'-phosphate + NADH + H+ (R01130, EC 1.1.1.205). Catalysed by IMP dehydrogenase: guaB (ING2D1G_0605).
(2) Xanthosine 5'-phosphate <=> GMP. ATP + Xanthosine 5'-phosphate + Ammonia <=> AMP + Diphosphate + GMP (R01230, EC 6.3.5.2). Catalysed by GMP synthase (glutamine-hydrolysing): guaA (ING2D1G_0335). Alternatively: ATP + Xanthosine 5'-phosphate + L-Glutamine + H2O <=> AMP + Diphosphate + GMP + L-Glutamate (R01231, EC 6.3.5.2). Catalysed by GMP synthase (glutamine-hydrolysing): guaA.
(3) GMP <=> GDP. ATP + GMP <=> ADP + GDP (R00332, EC 2.7.4.8). Catalysed by guanylate kinase: gmk (ING2D1G_0588), ING2D1G_1267.
(4) GDP <=> GTP. Reaction R00330. No gene is listed for this step.

Adenine ribonucleotide degradation, AMP => Urate (module M00958, partly present):
(1) AMP <=> IMP. Reaction R00181. No gene is listed for this step.
(2) IMP <=> Inosine. IMP + H2O <=> Inosine + Orthophosphate (R01126, EC 3.1.3.5). Catalysed by 5'/3'-nucleotidase: surE (ING2D1G_1448).
(3) From the substrate of step 1: AMP <=> Adenosine. AMP + H2O <=> Adenosine + Orthophosphate (R00183, EC 3.1.3.5). Catalysed by 5'/3'-nucleotidase: surE.
(4) Adenosine <=> Inosine. Adenosine + H2O <=> Inosine + Ammonia (R01560, EC 3.5.4.4). Catalysed by purine-nucleoside/S-methyl-5'-thioadenosine phosphorylase / adenosine deaminase: ING2D1G_0081.
(5) Inosine <=> Hypoxanthine. Inosine + Orthophosphate <=> Hypoxanthine + alpha-D-Ribose 1-phosphate (R01863, EC 2.4.2.1). Catalysed by purine-nucleoside phosphorylase: punA (ING2D1G_0259); purine-nucleoside/S-methyl-5'-thioadenosine phosphorylase / adenosine deaminase: ING2D1G_0081.
(6) Hypoxanthine <=> Xanthine. Reaction R01768 or R01769. No gene is listed for this step.
(7) Xanthine <=> Urate. Reaction R02103 or R02107. No gene is listed for this step.

Tyrosine biosynthesis, chorismate => HPP => tyrosine (module M00025, partly present):
(1) Chorismate <=> Prephenate (R01715, EC 5.4.99.5). Catalysed by chorismate mutase / prephenate dehydratase: ING2D1G_1467.
(2) Prephenate <=> 3-(4-Hydroxyphenyl)pyruvate. Prephenate + NAD+ <=> 3-(4-Hydroxyphenyl)pyruvate + CO2 + NADH + H+ (R01728, EC 1.3.1.12). Catalysed by prephenate dehydrogenase: ING2D1G_1471.
(3) 3-(4-Hydroxyphenyl)pyruvate <=> L-Tyrosine. L-Tyrosine + 2-Oxoglutarate <=> 3-(4-Hydroxyphenyl)pyruvate + L-Glutamate (R00734, EC 2.6.1.1, 2.6.1.9). Catalysed by aspartate aminotransferase: ING2D1G_0033; histidinol-phosphate aminotransferase: hisC (ING2D1G_1263).

Pyrimidine ribonucleotide biosynthesis, UMP => UDP/UTP,CDP/CTP (module M00052, partly present):
(1) UMP <=> UDP. ATP + UMP <=> ADP + UDP (R00158, EC 2.7.4.22). Catalysed by uridylate kinase: pyrH (ING2D1G_0863).
(2) UDP <=> UTP. Reaction R00156. No gene is listed for this step.
(3) UTP <=> CTP. ATP + UTP + Ammonia <=> ADP + Orthophosphate + CTP (R00571, EC 6.3.4.2). Catalysed by CTP synthase: pyrG (ING2D1G_0509). Alternatively: ATP + UTP + L-Glutamine + H2O <=> ADP + Orthophosphate + CTP + L-Glutamate (R00573, EC 6.3.4.2). Catalysed by CTP synthase: pyrG.
(4) CTP <=> CDP. Reaction R00570. No gene is listed for this step.

C1-unit interconversion, prokaryotes (module M00140, partly present):
(1) Tetrahydrofolate <=> 5,10-Methylenetetrahydrofolate. Reaction R00945. No gene is listed for this step.
(2) 5,10-Methylenetetrahydrofolate <=> 5,10-Methenyltetrahydrofolate. 5,10-Methylenetetrahydrofolate + NADP+ <=> 5,10-Methenyltetrahydrofolate + NADPH (R01220, EC 1.5.1.5). Catalysed by methylenetetrahydrofolate dehydrogenase (NADP+) / methenyltetrahydrofolate cyclohydrolase: folD (ING2D1G_1462).
(3) 5,10-Methenyltetrahydrofolate <=> 10-Formyltetrahydrofolate. 5,10-Methenyltetrahydrofolate + H2O <=> 10-Formyltetrahydrofolate + H+ (R01655, EC 3.5.4.9). Catalysed by methylenetetrahydrofolate dehydrogenase (NADP+) / methenyltetrahydrofolate cyclohydrolase: folD; methenyltetrahydrofolate cyclohydrolase: fchA (ING2D1G_0164).
(4) 10-Formyltetrahydrofolate <=> Tetrahydrofolate. Tetrahydrofolate + Formate + ATP <=> ADP + Orthophosphate + 10-Formyltetrahydrofolate (R00943, EC 6.3.4.3). Catalysed by formate--tetrahydrofolate ligase: fhs (ING2D1G_0163).

Isoleucine biosynthesis, pyruvate => 2-oxobutanoate (module M00535, partly present):
(1) Pyruvate <=> (R)-2-Methylmalate. Reaction R07399. No gene is listed for this step.
(2) (R)-2-Methylmalate <=> 2-Methylmaleate. (R)-2-Methylmalate <=> 2-Methylmaleate + H2O (R03896, EC 4.2.1.35). Catalysed by 3-isopropylmalate/(R)-2-methylmalate dehydratase large subunit: leuC; 3-isopropylmalate/(R)-2-methylmalate dehydratase small subunit: leuD.
(3) 2-Methylmaleate <=> D-erythro-3-Methylmalate. 2-Methylmaleate + H2O <=> D-erythro-3-Methylmalate (R03898, EC 4.2.1.35). Catalysed by 3-isopropylmalate/(R)-2-methylmalate dehydratase large subunit: leuC; 3-isopropylmalate/(R)-2-methylmalate dehydratase small subunit: leuD.
(4) D-erythro-3-Methylmalate <=> 2-Oxobutanoate. 2-Oxobutanoate + CO2 + NADH + H+ <=> D-erythro-3-Methylmalate + NAD+ (R00994, EC 1.1.1.85). Catalysed by 3-isopropylmalate dehydrogenase: leuB.

Glycine cleavage system (module M00621, partly present):
(1) Glycine + Lipoylprotein <=> [Protein]-S8-aminomethyldihydrolipoyllysine + CO2. Reaction R03425. No gene is listed for this step.
(2) [Protein]-S8-aminomethyldihydrolipoyllysine + Tetrahydrofolate <=> Dihydrolipoylprotein + 5,10-Methylenetetrahydrofolate + Ammonia (R04125, EC 2.1.2.10). Catalysed by glycine cleavage system T protein (aminomethyltransferase): ING2D1G_0646.
(3) Dihydrolipoylprotein <=> Lipoylprotein. Dihydrolipoylprotein + NAD+ <=> Lipoylprotein + NADH + H+ (R03815, EC 1.8.1.4). Catalysed by dihydrolipoyl dehydrogenase: acoL.
(4) From the substrate of step 2: Glycine + Tetrahydrofolate <=> Ammonia + 5,10-Methylenetetrahydrofolate. Glycine + Tetrahydrofolate + NAD+ <=> 5,10-Methylenetetrahydrofolate + Ammonia + CO2 + NADH + H+ (R01221, EC 1.4.1.27). Catalysed by dihydrolipoyl dehydrogenase: acoL; glycine cleavage system T protein (aminomethyltransferase): ING2D1G_0646.

Pyrimidine deoxyribonucleotide biosynthesis, UDP => dTTP (module M00938, partly present):
(1) UDP <=> dUDP. Reaction R02018. No gene is listed for this step.
(2) dUDP <=> dUTP. Reaction R02331. No gene is listed for this step.
(3) dUTP <=> dUMP. dUTP + H2O <=> dUMP + Diphosphate (R02100, EC 3.6.1.23). Catalysed by dUTP diphosphatase: ING2D1G_0789.
(4) dUMP <=> dTMP. 5,10-Methylenetetrahydrofolate + dUMP + NADPH + H+ <=> Tetrahydrofolate + dTMP + NADP+ (R06613, EC 2.1.1.148). Catalysed by thymidylate synthase (FAD): thyX (ING2D1G_0513).
(5) dTMP <=> dTDP. ATP + dTMP <=> ADP + dTDP (R02094, EC 2.7.4.9). Catalysed by dTMP kinase: tmk (ING2D1G_1033).
(6) dTDP <=> dTTP. Reaction R02093. No gene is listed for this step.

Serine biosynthesis, glycerate-3P => serine (module M00020, partly present):
(1) 3-Phospho-D-glycerate <=> 3-Phosphonooxypyruvate. 3-Phospho-D-glycerate + NAD+ <=> 3-Phosphonooxypyruvate + NADH + H+ (R01513, EC 1.1.1.95). Catalysed by D-3-phosphoglycerate dehydrogenase / 2-oxoglutarate reductase: serA1 (ING2D1G_0036), serA3 (ING2D1G_0180), ING2D1G_0487, ING2D1G_1581.
(2) 3-Phosphonooxypyruvate <=> O-Phospho-L-serine. O-Phospho-L-serine + 2-Oxoglutarate <=> 3-Phosphonooxypyruvate + L-Glutamate (R04173, EC 2.6.1.52). Catalysed by phosphoserine aminotransferase: serC (ING2D1G_0181).
(3) O-Phospho-L-serine <=> L-Serine. Reaction R00582. No gene is listed for this step.

UDP-Glc biosynthesis, Glc => UDP-Glc (module M00549, partly present):
(1) alpha-D-Glucose <=> alpha-D-Glucose 6-phosphate. Reaction R01786 or R02189. No gene is listed for this step.
(2) alpha-D-Glucose 6-phosphate <=> D-Glucose 1-phosphate. D-Glucose 1-phosphate <=> alpha-D-Glucose 6-phosphate (R00959, EC 5.4.2.2). Catalysed by phosphoglucomutase: pgm (ING2D1G_0633).
(3) D-Glucose 1-phosphate <=> UDP-glucose. UTP + D-Glucose 1-phosphate <=> Diphosphate + UDP-glucose (R00289, EC 2.7.7.9). Catalysed by UTP--glucose-1-phosphate uridylyltransferase: gtaB (ING2D1G_0568).

Guanine ribonucleotide degradation, GMP => Urate (module M00959, partly present):
(1) GMP <=> Guanosine. GMP + H2O <=> Guanosine + Orthophosphate (R01227, EC 3.1.3.5). Catalysed by 5'/3'-nucleotidase: surE.
(2) Guanosine <=> Guanine. Guanosine + Orthophosphate <=> Guanine + alpha-D-Ribose 1-phosphate (R02147, EC 2.4.2.1). Catalysed by purine-nucleoside phosphorylase: punA; purine-nucleoside/S-methyl-5'-thioadenosine phosphorylase / adenosine deaminase: ING2D1G_0081.
(3) Guanine <=> Xanthine. Reaction R01676. No gene is listed for this step.
(4) Xanthine <=> Urate. Reaction R02103 or R02107. No gene is listed for this step.

Further reactions:
* Hexanoyl-CoA <=> trans-Hex-2-enoyl-CoA. Hexanoyl-CoA + FAD <=> trans-Hex-2-enoyl-CoA + FADH2 (R04751, EC 1.3.8.1). Catalysed by butyryl-CoA dehydrogenase: bcd1 (ING2D1G_1009), bcd5 (ING2D1G_1407).
* 3-Oxohexanoyl-CoA <=> Butanoyl-CoA + Acetyl-CoA. Acetyl-CoA + Butanoyl-CoA <=> CoA + 3-Oxohexanoyl-CoA (R01177, EC 2.3.1.9). Catalysed by acetyl-CoA C-acetyltransferase: thlA (ING2D1G_1410).
* Butanoyl-CoA <=> Crotonoyl-CoA. Butanoyl-CoA + FAD <=> FADH2 + Crotonoyl-CoA (R01175, EC 1.3.8.1). Catalysed by butyryl-CoA dehydrogenase: bcd1, bcd5.
* Crotonoyl-CoA <=> (S)-3-Hydroxybutanoyl-CoA. (S)-3-Hydroxybutanoyl-CoA <=> Crotonoyl-CoA + H2O (R03026, EC 4.2.1.150). Catalysed by short-chain-enoyl-CoA hydratase: crt (ING2D1G_1409).
* Acetoacetyl-CoA <=> Acetyl-CoA. 2 Acetyl-CoA <=> CoA + Acetoacetyl-CoA (R00238, EC 2.3.1.9). Catalysed by acetyl-CoA C-acetyltransferase: thlA.
* Fumarate <=> (S)-Malate. (S)-Malate <=> Fumarate + H2O (R01082, EC 4.2.1.2). Catalysed by fumarate hydratase, class II: fumC (ING2D1G_0868).
* 4-Hydroxybutyryl-CoA <=> Crotonoyl-CoA. 4-Hydroxybutyryl-CoA <=> Crotonoyl-CoA + H2O (R10782, EC 4.2.1.120). Catalysed by 4-hydroxybutyryl-CoA dehydratase / vinylacetyl-CoA-Delta-isomerase: abfD (ING2D1G_1210).
* Pyruvate <=> Phosphoenolpyruvate. ATP + Pyruvate + H2O <=> AMP + Phosphoenolpyruvate + Orthophosphate (R00199, EC 2.7.9.2). Catalysed by pyruvate, water dikinase: ppsA (ING2D1G_0640).
* Pyruvate <=> Oxaloacetate. ATP + Pyruvate + HCO3- <=> ADP + Orthophosphate + Oxaloacetate (R00344, EC 6.4.1.1). Catalysed by pyruvate carboxylase: pyc (ING2D1G_1240).
* 2-Oxoglutarate <=> L-Glutamate. L-Glutamate + NADP+ + H2O <=> 2-Oxoglutarate + Ammonia + NADPH + H+ (R00248, EC 1.4.1.13). Catalysed by glutamate synthase (NADPH) small chain: ING2D1G_0366.
* 7,8-Dihydroneopterin 3'-triphosphate <=> 7,8-Dihydroneopterin. 7,8-Dihydroneopterin 3'-triphosphate + 3 H2O <=> 7,8-Dihydroneopterin + 3 Orthophosphate (R04620, EC 3.1.3.1). Catalysed by alkaline phosphatase: ING2D1G_1560.
